700097 (SBRG/Pseudomonas_putida_GEMs): Glutamate metabolism
Organism: an organism or community that the file does not name
6 reactions and 9 genes.
The model file names no subsystems; reactions are grouped by the subsystem or pathway that their identifiers have in BiGG, VMH, KEGG or MetaCyc, so a group may be only a fragment of its pathway.

- L-Glutamine + H2O → L-Glutamate + Ammonium in the compartment p. glutaminase (EC 3.5.1.2), encoded by ansB.
- ATP + L-Glutamate + Ammonium → ADP + L-Glutamine + H+ + Phosphate in the cytosol. glutamine synthetase (EC 6.3.1.2), encoded by PP_5046.
- ATP + L-Glutamine + L-Glutamyl-tRNA(Gln) + H2O → ADP + L-Glutaminyl-tRNA(Gln) + L-Glutamate + H+ + Phosphate in the cytosol. glutamyl tRNA Gln amidotransferase (EC 6.3.5.7), encoded by PP_0930 and PP_0931 and PP_0932.
- L-Glutamate + H2O + Nicotinamide adenine dinucleotide phosphate ⇌ 2-Oxoglutarate + H+ + Nicotinamide adenine dinucleotide phosphate - reduced + Ammonium in the cytosol. glutamate dehydrogenase NADP (EC 1.4.1.4), encoded by 12633_00737.
- 2-Oxoglutarate + L-Glutamine + H+ + Nicotinamide adenine dinucleotide phosphate - reduced → 2 L-Glutamate + Nicotinamide adenine dinucleotide phosphate in the cytosol. glutamate synthase NADPH (EC 1.4.1.13), encoded by PP_5075 and PP_5076.
- L-Glutamine + H2O → L-Glutamate + Ammonium in the cytosol. Glutaminase (EC 1.4.1.13, 1.4.7.1, 3.5.1.2), encoded by 12633_03452.